Pyruvate metabolism in an organism or community that the file does not name
Subsystem of SRR9275397.asm1 (Gibbons-Lab/2021_microbiome_course_data), a genome-scale metabolic model of an organism or community that the file does not name. It holds 18 reactions and 23 genes.
The model file names no subsystems; reactions are grouped by the subsystem or pathway that their identifiers have in BiGG, VMH, KEGG or MetaCyc, so a group may be only a fragment of its pathway.

reaction | equation | compartment | EC | gene rule | PMID
AADb | Acetate + ATP <-> Acetyl-adenylate + Diphosphate | cytosol | - | k141_89_9 | -
AADa | Acetyl-adenylate + CoA <-> Acetyl-CoA + AMP | cytosol | - | k141_89_9 | -
ACALD: Acetaldehyde dehydrogenase (acetylating) | Acetaldehyde + CoA + NAD+ <-> Acetyl-CoA + H+ + NADH | cytosol | 1.2.1.10 | k141_100_19 or k141_35_69 | -
PTAr: Phosphotransacetylase | Acetyl-CoA + Phosphate <-> Acetyl phosphate + CoA | cytosol | 2.3.1.8 | k141_46_16 or k141_55_78 or k141_75_61 | -
ACKr: Acetate kinase | Acetate + ATP <-> Acetyl phosphate + ADP | cytosol | 2.7.2.1, 2.7.2.15 | k141_140_153 or k141_75_62 | -
SUCOAACTr: Succinyl-CoA:acetate CoA transferase | Acetate + Succinyl-CoA <-> Acetyl-CoA + Succinate | cytosol | 2.8.3.18 | k141_78_15 | -
ACLS_d: 2-alpha-Hydroxyethylthiamine diphosphate lipoamide | Hydroxy ethyl Thiamin diphosphate + Lipoamide <-> S-Acetyldihydrolipoamide + Thiamine diphosphate | cytosol | - | - | -
ACS: Acetyl-CoA synthetase | Acetate + ATP + CoA -> Acetyl-CoA + AMP + Diphosphate | cytosol | 6.2.1.1 | k141_89_9 | -
ALR3: Aldose reductase (acetol) | Acetol cytosol + H+ + NADPH -> (S)-Propane-1,2-diol + NADP+ | cytosol | - | k141_100_19 | -
LDH_D: D-lactate dehydrogenase | D-Lactate + NAD+ <-> H+ + NADH + Pyruvate | cytosol | 1.1.1.28 | k141_9_5 | -
D3AIBT | D-3-Amino-isobutanoate + Pyruvate <-> 2-Methyl-3-oxopropanoate + L-Alanine | cytosol | - | - | -
PFL: Pyruvate formate lyase | CoA + Pyruvate -> Acetyl-CoA + Formate | cytosol | 2.3.1.54 | k141_140_194 or k141_40_9 or (k141_140_193 and k141_140_194) or (k141_40_10 and k141_40_9) | -
PFOR: Pyruvate flavodoxin oxidoreductase | CoA + Flavodoxin (oxidized) - obsolete + H+ + Pyruvate -> Acetyl-CoA + CO2 + Flavodoxin (reduced) - obsolete | cytosol | 1.2.7.-, 1.2.7.1 | k141_102_12 and k141_92_15 | -
NAabcO: Sodium transport out via ABC system | ATP [cytosol] + H2O [cytosol] + Sodium [cytosol] -> ADP [cytosol] + H+ [cytosol] + Sodium [extracellular space] + Phosphate [cytosol] | several | 3.6.3.15, 3.6.3.7 | k141_26_102 or (k141_68_4 and k141_68_5) | -
OAADC: Oxaloacetate decarboxylase | H+ + Oxaloacetate -> CO2 + Pyruvate | cytosol | 1.1.1.38, 1.1.1.40, 4.1.1.3 | k141_46_16 or k141_9_16 or (k141_134_292 and k141_9_16) | -
OAADCS: Oxaloacetate decarboxylase sodium pump | H+ [cytosol] + 2 Sodium [cytosol] + Oxaloacetate [cytosol] -> CO2 [cytosol] + 2 Sodium [periplasm] + Pyruvate [cytosol] | several | - | k141_42_2 and k141_9_16 | -
ALCD2ir: Alcohol dehydrogenase  reverse rxn  acetaldehyde   ethanol | Acetaldehyde + H+ + NADH <-> Ethanol + NAD+ | cytosol | 1.1.1.1, 1.1.1.71 | k141_20_12 | -
ALCD2x: Alcohol dehydrogenase (ethanol) | Ethanol + NAD+ <-> Acetaldehyde + H+ + NADH | cytosol | 1.1.1.1, 1.1.1.71 | k141_100_19 or k141_35_69 | -